One subsystem of iHQW-TK (6) (AlCenme1/SM-GSMM-H.walsbyi), a genome-scale metabolic model of an organism or community that the file does not name: 10 reactions and 9 genes.
The model file names no subsystems; reactions are grouped by the subsystem or pathway that their identifiers have in BiGG, VMH, KEGG or MetaCyc, so a group may be only a fragment of its pathway.

- Acetate + ATP <-> Acetyl phosphate + ADP in the cytosol. Acetate kinase (EC 2.7.2.1, 2.7.2.15), encoded by WP_011570746.1. Rhea 11352, 11353; KEGG R00315; MetaNetX MNXR95269.
- Acetate + ATP + Coenzyme A -> Acetyl-CoA + AMP + Diphosphate in the cytosol. Acetyl-CoA synthetase (EC 6.2.1.1), encoded by WP_011570818.1. Rhea 23176, 23177; KEGG R00235; MetaNetX MNXR95413.
- Acetate + Succinyl-CoA <-> Acetyl-CoA + Succinate in the cytosol. Succinyl-CoA:acetate CoA transferase (EC 2.8.3.18), no gene assigned. Rhea 35711, 35712; KEGG R10343; MetaNetX MNXR104636.
- Acetol cytosol + H+ + Nicotinamide adenine dinucleotide phosphate - reduced -> (S)-Propane-1,2-diol + Nicotinamide adenine dinucleotide phosphate in the cytosol. Aldose reductase (acetol), encoded by WP_011571005.1. MetaNetX MNXR95789.
- 2 Ferricytochrome c C42H52FeN8O6S2 + L-Lactate -> 2 Ferrocytochrome c C42H53FeN8O6S2 + Pyruvate in the cytosol. L LACD, no gene assigned. MetaNetX MNXR101095.
- D-3-Amino-isobutanoate + Pyruvate <-> 2-Methyl-3-oxopropanoate + L-Alanine in the cytosol. D3AIBT, no gene assigned.
- L-Lactate <-> D-Lactate in the cytosol. Lactate racemase (EC 5.1.2.1), encoded by WP_011572649.1. Rhea 10960, 10961; KEGG R01450; MetaNetX MNXR101281.
- ATP [cytosol] + H2O [cytosol] + Sodium [cytosol] -> ADP [cytosol] + H+ [cytosol] + Sodium [extracellular space] + Phosphate [cytosol]. Sodium transport out via ABC system (EC 3.6.3.15, 3.6.3.7), encoded by WP_011572445.1 or WP_011572864.1. Rhea 14633, 14634; MetaNetX MNXR101802.
- Acetaldehyde + H+ + Nicotinamide adenine dinucleotide - reduced <-> Ethanol + Nicotinamide adenine dinucleotide in the cytosol. Alcohol dehydrogenase  reverse rxn  acetaldehyde   ethanol (EC 1.1.1.1, 1.1.1.71), encoded by WP_011572817.1. Rhea 25290, 25291; KEGG R00754; MetaNetX MNXR95725.
- Ethanol + Nicotinamide adenine dinucleotide <-> Acetaldehyde + H+ + Nicotinamide adenine dinucleotide - reduced in the cytosol. Alcohol dehydrogenase (ethanol) (EC 1.1.1.1, 1.1.1.71), encoded by WP_011570419.1 or WP_011570941.1 or WP_011572817.1. Rhea 25290, 25291; KEGG R00754; MetaNetX MNXR95725.

Subsystem: Pyruvate metabolism